Glycine, serine and threonine metabolism in Citrobacter koseri (metagenomic species pangenome msp_1432)
Subsystem of Gut microbiome atlas model msp_1432, a genome-scale metabolic model of Citrobacter koseri (metagenomic species pangenome msp_1432). It holds 4 reactions.
The model file names no subsystems; reactions are grouped by the subsystem or pathway that their identifiers have in BiGG, VMH, KEGG or MetaCyc, so a group may be only a fragment of its pathway.

reaction | equation | compartment | EC | gene rule | PMID
rxn00275: Glycine:2-oxoglutarate aminotransferase | 2-Oxoglutarate + Glycine ⇌ L-Glutamate + Glyoxalate | cytosol | 2.6.1.4 | - | -
rxn00337: ATP:L-aspartate 4-phosphotransferase | ATP + L-Aspartate + H+ ⇌ ADP + 4-Phospho-L-aspartate | cytosol | 2.7.2.4 | - | -
rxn01643: L-Aspartate-4-semialdehyde:NADP+ oxidoreductase (phosphorylating) | NADP + Phosphate + L-Aspartate4-semialdehyde ⇌ NADPH + 4-Phospho-L-aspartate | cytosol | 1.2.1.11 | - | -
rxn00742: L-Cystathionine Lysteine-lyase (deaminating) | H2O + Cystathionine ⇌ NH3 + L-Cysteine + 2-Oxobutyrate | cytosol | 4.4.1.1 | - | -